# Carbon metabolism - Chlamydia trachomatis RC-L2/55
KEGG pathway ctrc01200
Organism: Chlamydia trachomatis RC-L2/55 (Prokaryotes > Bacteria > Chlamydiota > Chlamydia)
Projected from a reference pathway through KEGG orthologs, so not all of it need apply to this organism.
Only part of this genome's gene assignments is listed here.
Class: Pathway map

Carbon metabolism is the most basic aspect of life. This map presents an overall view of central carbon metabolism, where the number of carbons is shown for each compound denoted by a circle, excluding a cofactor (CoA, CoM, THF, or THMPT) that is replaced by an asterisk. The map contains carbon utilization pathways of glycolysis (map00010), pentose phosphate pathway (map00030), and citrate cycle (map00020), and six known carbon fixation pathways (map00710 and map00720) as well as some pathways of methane metabolism (map00680). The six carbon fixation pathways are: (1) reductive pentose phosphate cycle (Calvin cycle) in plants and cyanobacteria that perform oxygenic photosynthesis, (2) reductive citrate cycle in photosynthetic green sulfur bacteria and some chemolithoautotrophs, (3) 3-hydroxypropionate bi-cycle in photosynthetic green nonsulfur bacteria, two variants of 4-hydroxybutyrate pathways in Crenarchaeota called (4) hydroxypropionate-hydroxybutyrate cycle and (5) dicarboxylate-hydroxybutyrate cycle, and (6) reductive acetyl-CoA pathway in methanogenic bacteria.

Pentose phosphate pathway (Pentose phosphate cycle) (module M00004, complete in this genome)
(1) beta-D-Glucose 6-phosphate => D-Glucono-1,5-lactone 6-phosphate. beta-D-Glucose 6-phosphate + NADP+ <=> D-Glucono-1,5-lactone 6-phosphate + NADPH + H+ (R02736, EC 1.1.1.363, 1.1.1.49). Catalysed by glucose-6-phosphate 1-dehydrogenase: CTRC55_00960. Alternatively: beta-D-Glucose 6-phosphate + NAD+ <=> D-Glucono-1,5-lactone 6-phosphate + NADH + H+ (R10907, EC 1.1.1.363). Catalysed by glucose-6-phosphate 1-dehydrogenase: CTRC55_00960.
(2) D-Glucono-1,5-lactone 6-phosphate => 6-Phospho-D-gluconate. D-Glucono-1,5-lactone 6-phosphate + H2O <=> 6-Phospho-D-gluconate (R02035, EC 3.1.1.31). Catalysed by 6-phosphogluconolactonase: CTRC55_00965.
(3) 6-Phospho-D-gluconate => D-Ribulose 5-phosphate. 6-Phospho-D-gluconate + NADP+ <=> D-Ribulose 5-phosphate + CO2 + NADPH + H+ (R01528, EC 1.1.1.44). Catalysed by 6-phosphogluconate dehydrogenase: CTRC55_00340. Alternatively: 6-Phospho-D-gluconate + NAD+ <=> D-Ribulose 5-phosphate + CO2 + NADH + H+ (R10221, EC 1.1.1.343). Catalysed by 6-phosphogluconate dehydrogenase: CTRC55_00340.
(4) D-Ribulose 5-phosphate <=> D-Xylulose 5-phosphate (R01529, EC 5.1.3.1). Catalysed by ribulose-phosphate 3-epimerase: CTRC55_00635.
(5) From the product of step 3: D-Ribulose 5-phosphate <=> D-Ribose 5-phosphate. D-Ribose 5-phosphate <=> D-Ribulose 5-phosphate (R01056, EC 5.3.1.6). Catalysed by ribose 5-phosphate isomerase A: CTRC55_01100.
(6) D-Ribose 5-phosphate + D-Xylulose 5-phosphate <=> Sedoheptulose 7-phosphate + D-Glyceraldehyde 3-phosphate. Sedoheptulose 7-phosphate + D-Glyceraldehyde 3-phosphate <=> D-Ribose 5-phosphate + D-Xylulose 5-phosphate (R01641, EC 2.2.1.1). Catalysed by transketolase: CTRC55_03980.
(7) Sedoheptulose 7-phosphate + D-Glyceraldehyde 3-phosphate <=> D-Erythrose 4-phosphate + D-Fructose 6-phosphate (R08575, EC 2.2.1.2). Catalysed by transaldolase: CTRC55_01615.
(8) D-Erythrose 4-phosphate + D-Xylulose 5-phosphate <=> D-Fructose 6-phosphate + D-Glyceraldehyde 3-phosphate. D-Fructose 6-phosphate + D-Glyceraldehyde 3-phosphate <=> D-Erythrose 4-phosphate + D-Xylulose 5-phosphate (R01067, EC 2.2.1.1). Catalysed by transketolase: CTRC55_03980.
(9) D-Fructose 6-phosphate <=> alpha-D-Glucose 6-phosphate. alpha-D-Glucose 6-phosphate <=> D-Fructose 6-phosphate (R13199, EC 5.3.1.9). Catalysed by glucose-6-phosphate isomerase: pgi (CTRC55_01975).
(10) alpha-D-Glucose 6-phosphate <=> beta-D-Glucose 6-phosphate (R02739, EC 5.3.1.9). Catalysed by glucose-6-phosphate isomerase: pgi.

Glycolysis, core module involving three-carbon compounds (module M00002, complete in this genome)
(1) Glycerone phosphate <=> D-Glyceraldehyde 3-phosphate. D-Glyceraldehyde 3-phosphate <=> Glycerone phosphate (R01015, EC 5.3.1.1). Catalysed by triosephosphate isomerase (TIM): tpiA (CTRC55_01700).
(2) D-Glyceraldehyde 3-phosphate <=> 3-Phospho-D-glyceroyl phosphate. D-Glyceraldehyde 3-phosphate + Orthophosphate + NAD+ <=> 3-Phospho-D-glyceroyl phosphate + NADH + H+ (R01061, EC 1.2.1.12). Catalysed by glyceraldehyde 3-phosphate dehydrogenase (phosphorylating): CTRC55_02670.
(3) 3-Phospho-D-glyceroyl phosphate <=> 3-Phospho-D-glycerate. ATP + 3-Phospho-D-glycerate <=> ADP + 3-Phospho-D-glyceroyl phosphate (R01512, EC 2.7.2.3). Catalysed by phosphoglycerate kinase: pgk (CTRC55_03670).
(4) 3-Phospho-D-glycerate <=> 2-Phospho-D-glycerate. 2-Phospho-D-glycerate <=> 3-Phospho-D-glycerate (R01518, EC 5.4.2.11). Catalysed by 2,3-bisphosphoglycerate-dependent phosphoglycerate mutase: CTRC55_03825.
(5) 2-Phospho-D-glycerate <=> Phosphoenolpyruvate. 2-Phospho-D-glycerate <=> Phosphoenolpyruvate + H2O (R00658, EC 4.2.1.11). Catalysed by enolase 1/2/3: eno (CTRC55_03085).
(6) Phosphoenolpyruvate => Pyruvate. ATP + Pyruvate <=> ADP + Phosphoenolpyruvate (R00200, EC 2.7.1.40). Catalysed by pyruvate kinase: CTRC55_01725.

Reductive pentose phosphate cycle (Calvin cycle) (module M00165, partly present)
(1) CO2 + D-Ribulose 1,5-bisphosphate => 3-Phospho-D-glycerate. Reaction R00024.
(2) 3-Phospho-D-glycerate <=> 3-Phospho-D-glyceroyl phosphate. Reaction R01512 (pgk), as in step 3 of module M00002.
(3) 3-Phospho-D-glyceroyl phosphate <=> D-Glyceraldehyde 3-phosphate. Reaction R01061 (CTRC55_02670), as in step 2 of module M00002.
(4) D-Glyceraldehyde 3-phosphate <=> Glycerone phosphate. Reaction R01015 (tpiA), as in step 1 of module M00002.
(5) D-Glyceraldehyde 3-phosphate + Glycerone phosphate <=> D-Fructose 1,6-bisphosphate. D-Fructose 1,6-bisphosphate <=> Glycerone phosphate + D-Glyceraldehyde 3-phosphate (R01068, EC 4.1.2.13). Catalysed by fructose-bisphosphate aldolase, class I: CTRC55_01110.
(6) D-Fructose 1,6-bisphosphate => D-Fructose 6-phosphate. Reaction R00762.
(7) D-Fructose 6-phosphate + D-Glyceraldehyde 3-phosphate <=> D-Erythrose 4-phosphate + D-Xylulose 5-phosphate. Reaction R01067 (CTRC55_03980), as in step 8 of module M00004.
(8) D-Erythrose 4-phosphate + Glycerone phosphate => Sedoheptulose 1,7-bisphosphate. Sedoheptulose 1,7-bisphosphate <=> Glycerone phosphate + D-Erythrose 4-phosphate (R01829, EC 4.1.2.13). Catalysed by fructose-bisphosphate aldolase, class I: CTRC55_01110.
(9) From the product of step 7: D-Erythrose 4-phosphate + D-Fructose 6-phosphate <=> Sedoheptulose 7-phosphate + D-Glyceraldehyde 3-phosphate. Reaction R08575 (CTRC55_01615), as in step 7 of module M00004.
(10) From the product of step 8: Sedoheptulose 1,7-bisphosphate => Sedoheptulose 7-phosphate. Reaction R01845.
(11) Sedoheptulose 7-phosphate + D-Glyceraldehyde 3-phosphate <=> D-Ribose 5-phosphate + D-Xylulose 5-phosphate. Reaction R01641 (CTRC55_03980), as in step 6 of module M00004.
(12) D-Ribose 5-phosphate <=> D-Ribulose 5-phosphate. Reaction R01056 (CTRC55_01100), as in step 5 of module M00004.
(13) From the product of step 11: D-Xylulose 5-phosphate <=> D-Ribulose 5-phosphate. Reaction R01529 (CTRC55_00635), as in step 4 of module M00004.
(14) D-Ribulose 5-phosphate => D-Ribulose 1,5-bisphosphate. Reaction R01523.

Further reactions
Acetyl-CoA => Malonyl-CoA. ATP + Acetyl-CoA + HCO3- <=> ADP + Orthophosphate + Malonyl-CoA (R00742, EC 6.4.1.2). Catalysed by acetyl-CoA carboxylase, biotin carboxylase subunit: CTRC55_00650; acetyl-CoA carboxylase carboxyl transferase subunit alpha: CTRC55_01370; acetyl-CoA carboxylase carboxyl transferase subunit beta: CTRC55_01515.
Succinate <=> Fumarate. Quinone + Succinate <=> Hydroquinone + Fumarate (R02164, EC 1.3.5.1). Catalysed by succinate dehydrogenase flavoprotein subunit: sdhA (CTRC55_03110); succinate dehydrogenase iron-sulfur subunit: sdhB (CTRC55_03105); succinate dehydrogenase cytochrome b subunit: CTRC55_03115.
Oxaloacetate <=> (S)-Malate. (S)-Malate + NAD+ <=> Oxaloacetate + NADH + H+ (R00342, EC 1.1.1.37). Catalysed by malate dehydrogenase: CTRC55_01965.
Succinate <=> Succinyl-CoA. ATP + Succinate + CoA <=> ADP + Orthophosphate + Succinyl-CoA (R00405, EC 6.2.1.5). Catalysed by succinyl-CoA synthetase alpha subunit: CTRC55_04390; succinyl-CoA synthetase beta subunit: sucC (CTRC55_04385).
D-Fructose 6-phosphate => D-Fructose 1,6-bisphosphate. ATP + D-Fructose 6-phosphate <=> ADP + D-Fructose 1,6-bisphosphate (R00756, EC 2.7.1.11). Catalysed by 6-phosphofructokinase 1: CTRC55_01060.
Glycine => L-Serine. 5,10-Methylenetetrahydrofolate + Glycine + H2O <=> Tetrahydrofolate + L-Serine (R00945, EC 2.1.2.1). Catalysed by glycine hydroxymethyltransferase: CTRC55_02260.
Glycine => Ammonia. Glycine + Tetrahydrofolate + NAD+ <=> 5,10-Methylenetetrahydrofolate + Ammonia + CO2 + NADH + H+ (R01221, EC 1.4.1.27). Catalysed by dihydrolipoyl dehydrogenase: CTRC55_02930; glycine cleavage system H protein: CTRC55_01455.
10-Formyltetrahydrofolate => 5,10-Methenyltetrahydrofolate. 5,10-Methenyltetrahydrofolate + H2O <=> 10-Formyltetrahydrofolate + H+ (R01655, EC 3.5.4.9). Catalysed by methylenetetrahydrofolate dehydrogenase (NADP+) / methenyltetrahydrofolate cyclohydrolase: CTRC55_00420.
5,10-Methenyltetrahydrofolate => 5,10-Methylenetetrahydrofolate. 5,10-Methylenetetrahydrofolate + NADP+ <=> 5,10-Methenyltetrahydrofolate + NADPH (R01220, EC 1.5.1.5). Catalysed by methylenetetrahydrofolate dehydrogenase (NADP+) / methenyltetrahydrofolate cyclohydrolase: CTRC55_00420.
Dihydrolipoylprotein => Lipoylprotein. Dihydrolipoylprotein + NAD+ <=> Lipoylprotein + NADH + H+ (R03815, EC 1.8.1.4). Catalysed by dihydrolipoyl dehydrogenase: CTRC55_02930.
Pyruvate => Acetyl-CoA. Pyruvate + CoA + NAD+ <=> Acetyl-CoA + CO2 + NADH + H+ (R00209, EC 1.2.1.104). Catalysed by pyruvate dehydrogenase E1 component subunit alpha: CTRC55_01265; pyruvate dehydrogenase E1 component subunit beta: CTRC55_01270; dihydrolipoyl dehydrogenase: CTRC55_02930; pyruvate dehydrogenase E2 component (dihydrolipoyllysine-residue acetyltransferase): CTRC55_01275.
2-Oxoglutarate => Succinyl-CoA. 2-Oxoglutarate + CoA + NAD+ <=> Succinyl-CoA + CO2 + NADH + H+ (R08549, EC 1.2.1.105). Catalysed by 2-oxoglutarate dehydrogenase E1 component: sucA (CTRC55_00295); dihydrolipoyl dehydrogenase: CTRC55_02930; 2-oxoglutarate dehydrogenase E2 component (dihydrolipoamide succinyltransferase): CTRC55_00300, CTRC55_02090.
alpha-D-Glucose 6-phosphate <=> beta-D-Fructose 6-phosphate (R02740, EC 5.3.1.9). Catalysed by glucose-6-phosphate isomerase: pgi.

Modules complete in this genome
Glycolysis, core module involving three-carbon compounds (M00002)
Pentose phosphate pathway (Pentose phosphate cycle) (M00004)
Pentose phosphate pathway, oxidative phase, glucose-6P => ribulose-5P (M00006)
Pentose phosphate pathway, non-oxidative phase, fructose-6P => ribose-5P (M00007)
Pyruvate oxidation, pyruvate => acetyl-CoA (M00307)
